JX_bin_10_pep (JianfengLiu1/Biohydrogen_GEMs_iMeta): Purine and Pyrimidine Biosynthesis
Organism: an organism or community that the file does not name
18 reactions and 14 genes.
The model file names no subsystems; reactions are grouped by the subsystem or pathway that their identifiers have in BiGG, VMH, KEGG or MetaCyc, so a group may be only a fragment of its pathway.

reaction | equation | compartment | EC | gene rule | PMID
Adenylosuccinate synthase | L-Aspartate + GTP + IMP → N6-(1,2-Dicarboxyethyl)-AMP + GDP + 2 H+ + Phosphate | cytosol | 6.3.4.4 | - | -
Adenylsuccinate lyase | N6-(1,2-Dicarboxyethyl)-AMP ⇌ AMP + Fumarate | cytosol | 4.3.2.2 | JX_bin_10_GM001190 | -
Adenylosuccinate lyase | (S)-2-[5-Amino-1-(5-phospho-D-ribosyl)imidazole-4-carboxamido]succinate ⇌ 5-Amino-1-(5-Phospho-D-ribosyl)imidazole-4-carboxamide + Fumarate | cytosol | 4.3.2.2 | JX_bin_10_GM001190 | -
Phosphoribosylaminoimidazolecarboxamide formyltransferase | 10-Formyltetrahydrofolate + 5-Amino-1-(5-Phospho-D-ribosyl)imidazole-4-carboxamide ⇌ 5-Formamido-1-(5-phospho-D-ribosyl)imidazole-4-carboxamide + 5,6,7,8-Tetrahydrofolate | cytosol | 2.1.2.3 | JX_bin_10_GM001184 | -
IMP cyclohydrolase | H2O + IMP ⇌ 5-Formamido-1-(5-phospho-D-ribosyl)imidazole-4-carboxamide | cytosol | 2.1.2.3, 3.5.4.10 | JX_bin_10_GM001184 | -
Phosphoribosylglycinamide formyltransferase | 10-Formyltetrahydrofolate + N1-(5-Phospho-D-ribosyl)glycinamide ⇌ N2-Formyl-N1-(5-phospho-D-ribosyl)glycinamide + H+ + 5,6,7,8-Tetrahydrofolate | cytosol | 2.1.2.2 | JX_bin_10_GM001185 | -
Aspartate carbamoyltransferase | L-Aspartate + Carbamoyl phosphate → N-Carbamoyl-L-aspartate + H+ + Phosphate | cytosol | 2.1.3.2 | JX_bin_10_GM000526 | -
Dihydroorotase | (S)-Dihydroorotate + H2O ⇌ N-Carbamoyl-L-aspartate + H+ | cytosol | 3.5.2.3 | JX_bin_10_GM000525 | -
CTP synthase (glutamine) | ATP + L-Glutamine + H2O + UTP → ADP + CTP + L-Glutamate + 2 H+ + Phosphate | cytosol | 6.3.4.2 | JX_bin_10_GM000639 | -
Dihydoorotic acid dehydrogenase  irreversible | (S)-Dihydroorotate + O2 → Hydrogen peroxide + Orotate | cytosol | 1.3.99.11 | JX_bin_10_GM000523 or (JX_bin_10_GM000523 and JX_bin_10_GM000524) | -
Orotate phosphoribosyltransferase | Orotidine 5'-phosphate + Diphosphate ⇌ Orotate + 5-Phospho-alpha-D-ribose 1-diphosphate | cytosol | 2.4.2.10 | JX_bin_10_GM000521 | -
Glutamine phosphoribosyldiphosphate amidotransferase | L-Glutamine + H2O + 5-Phospho-alpha-D-ribose 1-diphosphate → L-Glutamate + Diphosphate + 5-Phospho-beta-D-ribosylamine | cytosol | 2.4.2.14 | JX_bin_10_GM001187 | -
Phosphoribosylglycinamide synthase | ATP + Glycine + 5-Phospho-beta-D-ribosylamine ⇌ ADP + N1-(5-Phospho-D-ribosyl)glycinamide + H+ + Phosphate | cytosol | 6.3.4.13 | JX_bin_10_GM001183 | -
IMP dehydrogenase | H2O + IMP + NAD+ → H+ + NADH + Xanthosine 5'-phosphate | cytosol | 1.1.1.205 | JX_bin_10_GM000984 | -
GMP synthase | ATP + Ammonium + Xanthosine 5'-phosphate → AMP + GMP + 2 H+ + Diphosphate | cytosol | 6.3.5.2 | - | -
Guanylate kinase  GMPdATP | DATP + GMP ⇌ DADP + GDP | cytosol | 2.7.4.8 | JX_bin_10_GM000724 | -
Orotidine-5'-phosphate decarboxylase | H+ + Orotidine 5'-phosphate → CO2 + UMP | cytosol | 4.1.1.23 | JX_bin_10_GM000522 | -
Phosphoribosylaminoimidazolesuccinocarboxamide synthase | 5-amino-1-(5-phospho-D-ribosyl)imidazole-4-carboxylate + L-Aspartate + ATP → (S)-2-[5-Amino-1-(5-phospho-D-ribosyl)imidazole-4-carboxamido]succinate + ADP + H+ + Phosphate | cytosol | 6.3.2.6 | - | -

Genes: JX_bin_10_GM001190, JX_bin_10_GM001184, JX_bin_10_GM000526, JX_bin_10_GM000639, JX_bin_10_GM000523, JX_bin_10_GM000524, JX_bin_10_GM000525, JX_bin_10_GM001185, JX_bin_10_GM000724, JX_bin_10_GM001187, JX_bin_10_GM000984, JX_bin_10_GM000522, JX_bin_10_GM000521, JX_bin_10_GM001183